Cyanoamino acid metabolism in Roseburia intestinalis M50/1
Subsystem of Path2Models BMID000000142617, a genome-scale metabolic model of Roseburia intestinalis M50/1. It holds 8 reactions and 13 genes.
The model assigns no subsystems; reactions are grouped by the KEGG pathway of their KEGG reaction, so a group may be only a fragment of its pathway. Arrows are two-way because the pipeline did not curate directions.

- (6R)-5,10-methylenetetrahydrofolate + H2O + glycine ⇌ L-serine + (6S)-5,6,7,8-tetrahydrofolate in the intracellular. 5,10-Methylenetetrahydrofolate:glycine hydroxymethyltransferase (EC 2.1.2.1), encoded by ROI_00800.
- H2O + linamarin ⇌ beta-D-glucose + 2-hydroxy-2-methylpropanenitrile in the intracellular. RXN-5341.c (EC 3.2.1.21), encoded by ROI_00400 or ROI_00440 or ROI_01160 or ROI_01170 or ROI_06530 or ROI_27260 or ROI_32360 or ROI_37790.
- beta-D-glucose + (2R)-2-hydroxy-2-methylbutanenitrile ⇌ lotaustralin + H2O in the intracellular. RXN-9674.c (EC 3.2.1.21), encoded by ROI_00400 or ROI_00440 or ROI_01160 or ROI_01170 or ROI_06530 or ROI_27260 or ROI_32360 or ROI_37790.
- H2O + dhurrin ⇌ beta-D-glucose + (S)-4-hydroxymandelonitrile in the intracellular. RXN-9588.c (EC 3.2.1.-, 3.2.1.21), encoded by ROI_00400 or ROI_00440 or ROI_01160 or ROI_01170 or ROI_06530 or ROI_27260 or ROI_32360 or ROI_37790.
- H2O + (R)-amygdalin ⇌ (R)-prunasin + D-glucopyranose in the intracellular. amygdalin beta-glucosidase (EC 3.2.1.117, 3.2.1.21), encoded by ROI_00400 or ROI_00440 or ROI_01160 or ROI_01170 or ROI_06530 or ROI_27260 or ROI_32360 or ROI_37790.
- H2O + (R)-prunasin ⇌ mandelonitrile + D-glucopyranose in the intracellular. (R)-Prunasin beta-D-glucohydrolase (EC 3.2.1.118, 3.2.1.21), encoded by ROI_00400 or ROI_00440 or ROI_01160 or ROI_01170 or ROI_06530 or ROI_27260 or ROI_32360 or ROI_37790.
- H(+) + diphosphate(3-) + AMP + L-asparagine zwitterion ⇌ NH4(+) + ATP + L-aspartate(1-) in the intracellular. L-aspartate:ammonia ligase (AMP-forming) (EC 6.3.1.1, 6.3.5.4), encoded by ROI_13490 or ROI_08230 or ROI_18060 or ROI_26810.
- NH4(+) + L-aspartate(1-) ⇌ L-asparagine zwitterion + H2O in the intracellular. L-Asparagine amidohydrolase (EC 3.5.1.1, 3.5.1.38, 3.5.5.4), encoded by ROI_26810 or ROI_08230 or ROI_13490 or ROI_18060.